Pathway: Mismatch repair - Chlamydia pneumoniae AR39
KEGG pathway cpa03430
Organism: Chlamydia pneumoniae AR39 (Prokaryotes > Bacteria > Chlamydiota > Chlamydia)
The steps and any description are KEGG's general ones. This genome's genes are matched to them by orthology.
Class: Genetic Information Processing > Replication and repair

DNA mismatch repair (MMR) is a highly conserved biological pathway that plays a key role in maintaining genomic stability. MMR corrects DNA mismatches generated during DNA replication, thereby preventing mutations from becoming permanent in dividing cells. MMR also suppresses homologous recombination and was recently shown to play a role in DNA damage signaling. Defects in MMR are associated with genome-wide instability, predisposition to certain types of cancer including HNPCC, resistance to certain chemotherapeutic agents, and abnormalities in meiosis and sterility in mammalian systems. The Escherichia coli MMR pathway has been extensively studied and is well characterized. In E. coli, the mismatch-activated MutS-MutL-ATP complex licenses MutH to incise the nearest unmethylated GATC sequence. UvrD and an exonuclease generate a gap. This gap is filled by pol III and DNA ligase. The GATC sites are then methylated by Dam. Several human MMR proteins have been identified based on their homology to E. coli MMR proteins. These include human homologs of MutS and MutL. Although E. coli MutS and MutL proteins are homodimers, human MutS and MutL homologs are heterodimers. The role of hemimethylated dGATC sites as a signal for strand discrimination is not conserved from E. coli to human. Human MMR is presumed to be nick-directed in vivo, and is thought to discriminate daughter and template strands using a strand-specific nick.

Genes:
* CP_0081: DNA polymerase III, alpha subunit [K02337; EC 2.7.7.7]
* CP_0092: DNA polymerase III, epsilon subunit, putative [K02342; EC 2.7.7.7]
* CP_0187: single-stranded-DNA-specific exonuclease RecJ [K07462; EC 3.1.-.-]
* CP_0344: DNA polymerase III, epsilon subunit, putative [K02342; EC 2.7.7.7]
* CP_0369: single-strand binding protein [K03111]
* CP_0372: conserved hypothetical protein [K02340; EC 2.7.7.7]
* CP_0419: DNA polymerase III, beta subunit [K02338; EC 2.7.7.7]
* CP_0487: DNA polymerase III, tau subunit, putative [K02343; EC 2.7.7.7]
* CP_0624: DNA ligase [K01972; EC 6.5.1.2]
* CP_0735: DNA polymerase III, gamma subunit [K02343; EC 2.7.7.7]
* CP_0787: exodeoxyribonuclease, large subunit [K03601; EC 3.1.11.6]
* CP_0788: exodeoxyribonuclease, small subunit [K03602; EC 3.1.11.6]
* CP_0920: DNA mismatch repair protein MutS [K03555]
* CP_1059: DNA mismatch repair protein mutL [K03572]
* CP_1100: ATP-dependent helicase PcrA [K03657; EC 5.6.2.4]
